Starch and sucrose metabolism in an organism or community that the file does not name
Subsystem of P3_A12 (Mvgnu/glyclact), a genome-scale metabolic model of an organism or community that the file does not name. It holds 7 reactions and 8 genes.
The model file names no subsystems; reactions are grouped by the subsystem or pathway that their identifiers have in BiGG, VMH, KEGG or MetaCyc, so a group may be only a fragment of its pathway.

1. 6PHBG_2
   Cellobiose 6 phosphate C12H21O14P + H2O => D-Glucose 6-phosphate + D-Glucose + 2 H+  (cytosol)
   Genes: GMKJHAEL_00842

2. Maltose 6  phosphate glucosidase, EC 3.2.1.122
   H2O + Maltose 6'-phosphate <=> D-Glucose 6-phosphate + D-Glucose  (cytosol)

3. Beta-glucosidase, EC 3.2.1.21, 3.2.1.74
   Cellobiose + H2O <=> 2 D-Glucose  (cytosol)
   Genes: GMKJHAEL_01353

4. Beta-glucoside kinase
   ATP + Cellobiose + H2O => ADP + D-Glucose 6-phosphate + D-Glucose + H+  (cytosol)
   Genes: GMKJHAEL_01757

5. Alpha glucosidase, EC 3.2.1.20
   H2O + Maltose => 2 D-Glucose  (cytosol)
   Genes: GMKJHAEL_00849 or GMKJHAEL_02144

6. Maltose phosphorylase, EC 2.4.1.8
   Maltose + Phosphate => Beta D Glucose 1 phosphate + D-Glucose  (cytosol)
   Genes: GMKJHAEL_00050 or GMKJHAEL_00848

7. MNXR86162
   Maltose + Phosphate => H2O + Maltose 6'-phosphate  (cytosol)
   Genes: GMKJHAEL_01224